Benzoate degradation in Legionella steelei
Subsystem of 947033.5 (emmamglass/ProbioticsAndWomensHealth), a genome-scale metabolic model of Legionella steelei. It holds 12 reactions and 17 genes.
The model file names no subsystems; reactions are grouped by the subsystem or pathway that their identifiers have in BiGG, VMH, KEGG or MetaCyc, so a group may be only a fragment of its pathway.
Identifiers like cef:CE2303 are KEGG genes, often of other species, which seem to stand in for this genome's matching genes.

1. 2,5-Dihydro-5-oxofuran-2-acetate lyase (decyclizing) (rxn15641_c), EC 5.5.1.1
   cis,cis-Muconate + H+ <-> (+)-Muconolactone  (cytosol)
   Genes: cef:CE2303

2. 2,3-dihydroxybenzenesulfonate 2,3-dioxygenase (rxn07602_c), EC 1.13.11.2
   3-Sulfocatechol + H2O + O2 -> 2-Hydroxymuconate + 2 H+ + Sulfite  (cytosol)
   Genes: mll:B1R94_25090

3. (S)-3-Hydroxybutanoyl-CoA:NADP+ oxidoreductase (rxn34632_c), EC 1.1.1.157
   NADPH + H+ + Acetoacetyl-CoA <-> NADP + (S)-3-Hydroxybutyryl-CoA  (cytosol)
   Genes: lsh:CAB17_02830

4. 4-Hydroxy-4-Methyl-2-Oxoglutarate Pyruvate-Lyase (Pyruvate-Forming) (rxn00004_c), EC 4.1.3.17
   Parapyruvate <-> 2 Pyruvate  (cytosol)
   Genes: lgt:E4T54_09495

5. 4-Carboxy-4-Hydroxy-2-Oxoadipate Oxaloacetate-Lyase (Pyruvate-Forming) (rxn00255_c), EC 4.1.3.17
   4-Carboxy-4-hydroxy-2-oxoadipate <-> Pyruvate + Oxaloacetate  (cytosol)
   Genes: lgt:E4T54_09495

6. 3-hydroxypimeloyl-CoA:NAD+ oxidoreductase (rxn03617_c), EC 1.1.1.259
   3-Hydroxypimelyl-CoA + NAD <-> 3-Ketopimelyl-CoA + NADH + H+  (cytosol)
   Genes: lcj:NCTC11976_02136 or llo:LLO_2331

7. dicarboxylate 3oxoacyl-coa thiolase (c7:0) (rxn03866_c), EC 2.3.1.-
   CoA + 3-Ketopimelyl-CoA <-> Acetyl-CoA + Glutaryl-CoA  (cytosol)
   Genes: lcj:NCTC11976_02018

8. 4-Carboxymuconolactone carboxy-lyase (rxn02483_c), EC 4.1.1.44
   4-Carboxymuconolactone + H+ -> CO2 + 3-oxoadipate-enol-lactone  (cytosol)
   Genes: met:M446_0712 or fad:CDH04_06500 or amq:AMETH_1373

9. 4-Carboxymethylbut-3-en-4-olide enol-lactonohydrolase (rxn02144_c), EC 3.1.1.24
   3-oxoadipate-enol-lactone + H2O <-> 3-Oxoadipate + H+  (cytosol)
   Genes: mthn:4412656_03269 or lsh:CAB17_17385 or flu:CHH17_10350 or nio:NITINOP_0973 or emv:HQR01_07085

10. 2,3-Dihydroxybenzoate carboxy-lyase (rxn00592_c), EC 4.1.1.46
   2,3-Dihydroxybenzoate + H+ -> CO2 + Catechol  (cytosol)
   Genes: lcj:NCTC11976_01414

11. Catechol:oxygen 2,3-oxidoreductase(decyclizing) (rxn00587_c), EC 1.13.11.2
   Catechol + O2 -> 2-Hydroxymuconic semialdehyde + H+  (cytosol)
   Genes: mll:B1R94_25090

12. 2-Pyrone-4,6-dicarboxylate lactonohydrolase (rxn02980_c), EC 3.1.1.57
   2-Pyrone-4,6-dicarboxylate + H2O <-> H+ + 4-Carboxy-2-hydroxyhexa-2,4-dienedioate  (cytosol)
   Genes: nax:HC341_04190

Genes: cef:CE2303, mthn:4412656_03269, lsh:CAB17_17385, flu:CHH17_10350, nio:NITINOP_0973, emv:HQR01_07085, mll:B1R94_25090, lsh:CAB17_02830, lgt:E4T54_09495, lcj:NCTC11976_02136, llo:LLO_2331, met:M446_0712, fad:CDH04_06500, amq:AMETH_1373, lcj:NCTC11976_01414, lcj:NCTC11976_02018, nax:HC341_04190